mycolyl-arabinogalactan-peptidoglycan complex biosynthesis in an organism or community that the file does not name
Subsystem of MJR8396C (wtscott31/megasphaera-mjr8396c-gem), a genome-scale metabolic model of an organism or community that the file does not name. It holds 4 reactions and 3 genes.

1. UDPglucose 4-epimerase, EC 5.1.3.2
   UDP-glucose ⇌ UDP-galactose  (cytosol)
   Genes: KQ958166_1_31

2. UDP-D-galactopyranose furanomutase, EC 5.4.99.9
   UDP-galactose ⇌ UDP-D-galacto-1,4-furanose  (cytosol)
   Genes: KQ958202_1_55 or KQ958206_1_212

3. UDP-N-acetyl-D-glucosamine 4-epimerase, EC 5.1.3.2
   UDP-N-acetylglucosamine ⇌ UDP-N-acetyl-D-galactosamine  (cytosol)
   Genes: KQ958166_1_31

4. dTDPglucose 4-epimerase, EC 5.1.3.2
   dTDPglucose ⇌ dTDP-galactose  (cytosol)
   Genes: KQ958166_1_31